One subsystem of AGORA2 Acinetobacter baumannii OIFC032, a genome-scale metabolic model of Acinetobacter baumannii OIFC032, version 2.01: 30 reactions and 12 genes.

1. 3-deoxy-D-manno-octulosonic-acid 8-phosphate synthease, reversible, EC 2.5.1.55
   D-Arabinose 5-phosphate + H2O + Phosphoenolpyruvate <-> 3-Deoxy-D-manno-octulosonate 8-phosphate + phosphate  (cytosol)
   Genes: ACIN5032_RS14005

2. 3-deoxy-manno-octulosonate-8-phosphatase, EC 3.1.3.45
   H2O + 3-Deoxy-D-manno-octulosonate 8-phosphate -> 3-Deoxy-D-manno-2-octulosonate + phosphate  (cytosol)
   Genes: ACIN5032_RS10660

3. 3-deoxy-manno-octulosonate cytidylyltransferase, EC 2.7.7.38
   CTP + 3-Deoxy-D-manno-2-octulosonate -> CMP-3-deoxy-D-manno-octulosonate + Diphosphate  (cytosol)
   Genes: ACIN5032_RS12320

4. 3-deoxy-D-manno-octulosonic acid transferase, EC 2.4.99.13
   CMP-3-deoxy-D-manno-octulosonate + KDO-lipid IV(A) <-> CMP + H+ + KDO(2)-lipid IV(A)  (cytosol)

5. Endotoxin Synthesis (lauroyl transferase), EC 2.3.1.-
   Dodecanoyl-ACP (n-C12:0ACP) + KDO(2)-lipid IV(A) -> acyl carrier protein + KDO(2)-lipid IV(A) with laurate  (cytosol)
   Genes: ACIN5032_RS17425 or ACIN5032_RS10745 or ACIN5032_RS06540

6. Endotoxin Synthesis (myristoyl transferase), EC 2.3.1.-
   KDO(2)-lipid IV(A) with laurate + Myristoyl-ACP (n-C14:0ACP) -> acyl carrier protein + KDO(2)-lipid (A)  (cytosol)

7. heptosyltransferase I (LPS core synthesis), EC 2.4.1.-
   ADP-L-glycero-D-manno-heptose + KDO(2)-lipid (A) -> ADP + H+ + heptosyl-kdo2-lipidA  (cytosol)

8. heptosyltransferase II (LPS core synthesis), EC 2.4.1.-
   ADP-L-glycero-D-manno-heptose + heptosyl-kdo2-lipidA -> ADP + H+ + heptosyl-heptosyl-kdo2-lipidA  (cytosol)

9. LPS heptose kinase I (LPS core synthesis), EC 2.7.1.166
   ATP + heptosyl-heptosyl-kdo2-lipidA -> ADP + H+ + phospho-heptosyl-heptosyl-kdo2-lipidA  (cytosol)

10. heptosyltransferase III (LPS core synthesis), EC 2.4.1.-
   ADP-L-glycero-D-manno-heptose + phospho-heptosyl-heptosyl-kdo2-lipidA -> ADP + H+ + heptosyl-phospho-heptosyl-heptosyl-kdo2-lipidA  (cytosol)

11. LPS heptose kinase II (LPS core synthesis), EC 2.7.1.167
   ATP + heptosyl-phospho-heptosyl-heptosyl-kdo2-lipidA -> ADP + H+ + phospho-heptosyl-phospho-heptosyl-heptosyl-kdo2-lipidA  (cytosol)

12. 3-deoxy-D-manno-octulosonic acid transferase III (LPS core biosynthesis), EC 2.4.99.12
   CMP-3-deoxy-D-manno-octulosonate + phospho-heptosyl-phospho-heptosyl-heptosyl-kdo2-lipidA -> CMP + H+ + kdo-phospho-heptosyl-phospho-heptosyl-heptosyl-kdo2-lipidA  (cytosol)

13. rhamnosyltransferase I (LPS core biosynthesis), EC 2.4.1.-
   dTDP-L-rhamnose + kdo-phospho-heptosyl-phospho-heptosyl-heptosyl-kdo2-lipidA -> dTDP + H+ + inner core oligosaccharide lipid A (E coli)  (cytosol)

14. glucosyltransferase I (LPS core synthesis), EC 2.4.1.-
   inner core oligosaccharide lipid A (E coli) + UDPglucose -> glucosyl-inner core oligosaccharide lipid A + H+ + UDP  (cytosol)

15. galactosyltransferase I (LPS core synthesis), EC 2.4.1.-
   glucosyl-inner core oligosaccharide lipid A + UDPglucose -> galactosyl-glucosyl-inner core oligosaccharide lipid A + H+ + UDP  (cytosol)

16. glucosyltransferase II (LPS core synthesis), EC 2.4.1.-
   galactosyl-glucosyl-inner core oligosaccharide lipid A + UDPglucose -> glucosyl-galactosyl-glucosyl-inner core oligosaccharide lipid A + H+ + UDP  (cytosol)

17. glucosyltransferase III (LPS core synthesis), EC 2.4.1.-
   glucosyl-galactosyl-glucosyl-inner core oligosaccharide lipid A + UDPglucose -> glucosyl-glucosyl-galactosyl-glucosyl-inner core oligosaccharide lipid A + H+ + UDP  (cytosol)

18. heptosyltransferase IV (LPS core synthesis), EC 2.4.1.56
   ADP-L-glycero-D-manno-heptose + glucosyl-glucosyl-galactosyl-glucosyl-inner core oligosaccharide lipid A -> ADP + core oligosaccharide lipid A + H+  (cytosol)

19. 3-deoxy-D-manno-octulosonic acid transferase, EC 2.4.99.12
   CMP-3-deoxy-D-manno-octulosonate + 2,3,23-Tetrakis(beta-hydroxymyristoyl)-D-glucosaminyl-1,6-beta-D-glucosamine 1,4-bisphosphate -> CMP + H+ + KDO-lipid IV(A)  (cytosol)

20. sedoheptulose 7-phosphate isomerase (reversible), EC 5.3.1.-
   Sedoheptulose 7-phosphate <-> D-Glycero-D-manno-heptose 7-phosphate  (cytosol)

21. D-glycero-D-manno-heptose 7-phosphate kinase, EC 2.7.1.167, 2.7.7.70
   ATP + D-Glycero-D-manno-heptose 7-phosphate -> ADP + D-Glycero-D-manno-heptose 1,7-bisphosphate + H+  (cytosol)

22. D-glycero-D-manno-heptose 1,7-bisphosphate phosphatase, EC 3.1.3.82, 3.1.3.83
   D-Glycero-D-manno-heptose 1,7-bisphosphate + H2O -> D-Glycero-D-manno-heptose 1-phosphate + phosphate  (cytosol)

23. D-glycero-D-manno-hepose 1-phosphate adenyltransferase, EC 2.7.1.167, 2.7.7.70
   ATP + D-Glycero-D-manno-heptose 1-phosphate + H+ -> ADP-D-glycero-D-manno-heptose + Diphosphate  (cytosol)

24. ADP-D-glycero-D-manno-heptose epimerase, EC 5.1.3.20
   ADP-D-glycero-D-manno-heptose -> ADP-L-glycero-D-manno-heptose  (cytosol)

25. dTDP-4-dehydrorhamnose reductase, reversible, EC 1.1.1.133
   dTDP-4-dehydro-6-deoxy-L-mannose(2-) + H+ + NADPH <-> dTDP-L-rhamnose + NADP+  (cytosol)
   Genes: ACIN5032_RS18895

26. UDP-3-O-acetylglucosamine deacetylase, EC 3.5.1.108
   H2O + UDP-3-O-(3-hydroxytetradecanoyl)-N-acetylglucosamine -> Acetate + UDP-3-O-(3-hydroxytetradecanoyl)-D-glucosamine  (cytosol)
   Genes: ACIN5032_RS20820

27. UDP-3-O-(3-hydroxymyristoyl)glucosamine acyltransferase, EC 2.3.1.191
   (R)-3-Hydroxytetradecanoyl-[acyl-carrier protein] + UDP-3-O-(3-hydroxytetradecanoyl)-D-glucosamine -> acyl carrier protein + H+ + UDP-2,3-bis(3-hydroxytetradecanoyl)glucosamine  (cytosol)
   Genes: ACIN5032_RS14370

28. Lipid A disaccaride synthase, EC 2.4.1.182
   2,3-Bis(3-hydroxytetradecanoyl)-beta-D-glucosaminyl 1-phosphate + UDP-2,3-bis(3-hydroxytetradecanoyl)glucosamine -> H+ + Lipid A Disaccharide + UDP  (cytosol)
   Genes: ACIN5032_RS12725

29. Tetraacyldisaccharide 4kinase, EC 2.7.1.130
   ATP + Lipid A Disaccharide -> ADP + H+ + 2,3,23-Tetrakis(beta-hydroxymyristoyl)-D-glucosaminyl-1,6-beta-D-glucosamine 1,4-bisphosphate  (cytosol)
   Genes: ACIN5032_RS12315

30. UDP-sugar hydrolase, EC 3.6.1.45
   H2O + UDP-2,3-bis(3-hydroxytetradecanoyl)glucosamine -> 2 H+ + 2,3-Bis(3-hydroxytetradecanoyl)-beta-D-glucosaminyl 1-phosphate + UMP  (cytosol)
   Genes: ACIN5032_RS14975

Genes: ACIN5032_RS17425, ACIN5032_RS10745, ACIN5032_RS06540, ACIN5032_RS12320, ACIN5032_RS10660, ACIN5032_RS14005, ACIN5032_RS12725, ACIN5032_RS18895, ACIN5032_RS12315, ACIN5032_RS14370, ACIN5032_RS20820, ACIN5032_RS14975

Subsystem: Lipopolysaccharide biosynthesis